Valine, leucine, and isoleucine metabolism in Helicobacter pylori Aklavik117
Subsystem of AGORA2 Helicobacter pylori Aklavik117, a genome-scale metabolic model of Helicobacter pylori Aklavik117, version 2.01. It holds 15 reactions and 8 genes.
Reactions are grouped by the subsystem they have in other AGORA2 strains.

1. (S)-2-Aceto-2-hydroxybutanoate isomerase (2AHBUTI), EC 1.1.1.86, 5.4.99.3
   (S)-2-Aceto-2-hydroxybutanoate ⇌ (R)-3-Hydroxy-3-methyl-2-oxopentanoate  (cytoplasm)
   Genes: WP_015085527.1 or HPAKL117_RS01645 or HPAKL117_RS01645 or WP_015085527.1

2. (R)-2,3-Dihydroxy-3-methylpentanoate:NADP+ oxidoreductase (23DHMPO), EC 1.1.1.86
   (R)-2,3-Dihydroxy-3-methylpentanoate + Nicotinamide adenine dinucleotide phosphate ⇌ (R)-3-Hydroxy-3-methyl-2-oxopentanoate + proton + Nicotinamide adenine dinucleotide phosphate - reduced  (cytoplasm)
   Genes: HPAKL117_RS01645 or WP_015085527.1 or HPAKL117_RS01645 or WP_015085527.1

3. acetolactate synthase (ACLS), EC 2.2.1.6
   proton + 2 Pyruvate → (S)-2-Acetolactate + Carbon dioxide  (cytoplasm)
   Genes: WP_000750993.1

4. (S)-2-Acetolactate isomerase (ALACI), EC 5.4.99.3, 1.1.1.86
   (S)-2-Acetolactate ⇌ 2-Oxo-3-hydroxyisovalerate  (cytoplasm)
   Genes: 1055531.3.333.peg

5. ketol-acid reductoisomerase (2,3-dihydroxy-3-methylbutanoate) (KARA3), EC 1.1.1.86
   (R)-2,3-Dihydroxy-3-methylbutanoate + Nicotinamide adenine dinucleotide phosphate ⇌ 2-Oxo-3-hydroxyisovalerate + proton + Nicotinamide adenine dinucleotide phosphate - reduced  (cytoplasm)
   Genes: 1055531.3.333.peg

6. ketol-acid reductoisomerase (2,3-dihydroxy-3-methylbutanoate) (KARA1), EC 1.1.1.86
   (R)-2,3-Dihydroxy-3-methylbutanoate + Nicotinamide adenine dinucleotide phosphate ⇌ (S)-2-Acetolactate + proton + Nicotinamide adenine dinucleotide phosphate - reduced  (cytoplasm)
   Genes: 1055531.3.333.peg

7. pyruvatethiamin diphosphate acetaldehydetransferase (ACLS_a), EC 2.2.1.6
   proton + Pyruvate + Thiamine diphosphate → Carbon dioxide + Hydroxy ethyl Thiamin diphosphate  (cytoplasm)
   Genes: WP_000750993.1

8. Isoleucine Transaminase (ILETA), EC 2.6.1.42
   2-Oxoglutarate + L-isoleucine ⇌ 3-methyl-2-oxopentanoate + L-glutamate  (cytoplasm)
   Genes: 1055531.3.1440_18.peg

9. 2-oxoisovalerate dehydrogenase (acylating; 3-methyl-2-oxopentanoate) (OIVD3), EC 1.2.1.25
   3-methyl-2-oxopentanoate + Coenzyme A + Nicotinamide adenine dinucleotide → 2-methylbutanoyl-CoA(4-) + Carbon dioxide + Nicotinamide adenine dinucleotide - reduced  (cytoplasm)

10. Leucine Transaminase (LEUTA), EC 2.6.1.42, 2.6.1.6, 2.6.1.67
   2-Oxoglutarate + L-leucine ⇌ 4-methyl-2-oxopentanoate + L-glutamate  (cytoplasm)
   Genes: 1055531.3.1440_18.peg

11. 2-oxoisovalerate dehydrogenase (acylating; 4-methyl-2-oxopentaoate) (OIVD1r), EC 1.2.1.25
   4-methyl-2-oxopentanoate + Coenzyme A + Nicotinamide adenine dinucleotide ⇌ Carbon dioxide + Isovaleryl-CoA + Nicotinamide adenine dinucleotide - reduced  (cytoplasm)

12. Valine Transaminase (VALTA), EC 2.6.1.42, 2.6.1.6
   2-Oxoglutarate + L-valine ⇌ 3-methyl-2-oxobutanoate + L-glutamate  (cytoplasm)
   Genes: 1055531.3.1440_18.peg

13. ketol-acid reductoisomerase (2-Acetolactate) (KARA2), EC 1.1.1.86
   (S)-2-Aceto-2-hydroxybutanoate + proton + Nicotinamide adenine dinucleotide phosphate - reduced ⇌ (R)-2,3-Dihydroxy-3-methylpentanoate + Nicotinamide adenine dinucleotide phosphate  (cytoplasm)
   Genes: 1055531.3.333.peg

14. 2-Methylacetyl-CoA thiolase (MACCOAT), EC 2.3.1.16
   2-methylacetoacetyl-CoA(4-) + Coenzyme A → Acetyl-CoA + Propanoyl-CoA  (cytoplasm)
   Genes: HPAKL117_RS03245

15. 3-oxoacid CoA-transferase (Succinyl-CoA: acetoacetate) (OCOAT1r), EC 2.8.3.5
   Acetoacetate + Succinyl-CoA ⇌ Acetoacetyl-CoA + Succinate  (cytoplasm)
   Genes: HPAKL117_RS03255 or HPAKL117_RS03250